Cardiolipin Biosynthesis CL(a-13:0/i-15:0/i-13:0/i-22:0) (SMP0046364, PW047270)

Organism: Homo sapiens
Category: Disease

Summary
Cardiolipin (CL) is an important component of the inner mitochondrial membrane where it constitutes about 20% of the total lipid composition. It is essential for the optimal function of numerous enzymes that are involved in mitochondrial energy metabolism. (Wikipedia) Cardiolipin biosynthesis occurs mainly in the mitochondria, but there also exists an alternative synthesis route for CDP-diacylglycerol that takes place in the endoplasmic reticulum. This second route may supplement this pathway. All membrane-localized enzymes are coloured dark green in the image. First, dihydroxyacetone phosphate (or glycerone phosphate) from glycolysis is used by the cytosolic enzyme glycerol-3-phosphate dehydrogenase [NAD(+)] to synthesize sn-glycerol 3-phosphate. Second, the mitochondrial outer membrane enzyme glycerol-3-phosphate acyltransferase esterifies an acyl-group to the sn-1 position of sn-glycerol 3-phosphate to form 1-acyl-sn-glycerol 3-phosphate (lysophosphatidic acid or LPA). Third, the enzyme 1-acyl-sn-glycerol-3-phosphate acyltransferase converts LPA into phosphatidic acid (PA or 1,2-diacyl-sn-glycerol 3-phosphate) by esterifying an acyl-group to the sn-2 position of the glycerol backbone. PA is then transferred to the inner mitochondrial membrane to continue cardiolipin synthesis. Fourth, magnesium-dependent phosphatidate cytidylyltransferase catalyzes the conversion of PA into CDP-diacylglycerol. Fifth, CDP-diacylglycerol--glycerol-3-phosphate 3-phosphatidyltransferase synthesizes phosphatidylglycerophosphate (PGP). Sixth, phosphatidylglycerophosphatase and protein-tyrosine phosphatase dephosphorylates PGP to form phosphatidylglycerol (PG). Last, cardiolipin synthase catalyzes the synthesis of cardiolipin by transferring a phosphatidyl group from a second CDP-diacylglycerol to PG. It requires a divalent metal cation cofactor. Newly synthesized cardiolipins undergo remodeling, a process carried out by the enzyme tafazzin. A mutated tafazzin gene disrupts this post-synthetic remodeling and causes Barth syndrome (BTHS), an X-linked human disease (PMID: 16973164). BTHS patients seem to lack acyl specificity and consequently, many potential cardiolipin species can exist (PMID: 16226238).

Proteins
Phosphatidate cytidylyltransferase 2 (CDS2, O95674); Cardiolipin synthase (CRLS1, Q9UJA2); CDP-diacylglycerol--glycerol-3-phosphate 3-phosphatidyltransferase, mitochondrial (PGS1, Q32NB8); Glycerol-3-phosphate acyltransferase 1, mitochondrial (GPAM, Q9HCL2); Glycerol-3-phosphate dehydrogenase [NAD(+)], cytoplasmic (GPD1, P21695); Phosphatidylglycerophosphatase and protein-tyrosine phosphatase 1 (PTPMT1, Q8WUK0); 1-acyl-sn-glycerol-3-phosphate acyltransferase epsilon (AGPAT5, Q9NUQ2)

Metabolites
Anteisotridecanoyl-CoA; CDP-DG(a-13:0/i-15:0); CDP-DG(i-13:0/i-22:0); CL(a-13:0/i-15:0/i-13:0/i-22:0); Coenzyme A; Cytidine monophosphate; Cytidine triphosphate; Dihydroxyacetone phosphate; Glycerol 3-phosphate; Hydrogen Ion; Isopentadecanoyl-CoA; LPA(a-13:0/0:0); NAD; NADH; PA(a-13:0/i-15:0); PG(a-13:0/i-15:0); PGP(a-13:0/i-15:0); Phosphate; Pyrophosphate; Water

Reactions and transport
1. NADH + Dihydroxyacetone phosphate + Hydrogen Ion => NAD + Glycerol 3-phosphate; enzyme: Glycerol-3-phosphate dehydrogenase [NAD(+)], cytoplasmic (GPD1)
2. Anteisotridecanoyl-CoA + Glycerol 3-phosphate => Coenzyme A + LPA(a-13:0/0:0); enzyme: Glycerol-3-phosphate acyltransferase 1, mitochondrial (GPAM)
3. Isopentadecanoyl-CoA + LPA(a-13:0/0:0) => Coenzyme A + PA(a-13:0/i-15:0); enzyme: 1-acyl-sn-glycerol-3-phosphate acyltransferase epsilon (AGPAT5)
4. Cytidine triphosphate + PA(a-13:0/i-15:0) => CDP-DG(a-13:0/i-15:0) + Pyrophosphate; enzyme: Phosphatidate cytidylyltransferase 2 (CDS2); EC 2.7.7.41
5. CDP-DG(a-13:0/i-15:0) + Glycerol 3-phosphate => Cytidine monophosphate + PGP(a-13:0/i-15:0); enzyme: CDP-diacylglycerol--glycerol-3-phosphate 3-phosphatidyltransferase, mitochondrial (PGS1); EC 2.7.8.5
6. Water + PGP(a-13:0/i-15:0) => PG(a-13:0/i-15:0) + Phosphate; enzyme: Phosphatidylglycerophosphatase and protein-tyrosine phosphatase 1 (PTPMT1)
7. CDP-DG(i-13:0/i-22:0) + PG(a-13:0/i-15:0) => Cytidine monophosphate + CL(a-13:0/i-15:0/i-13:0/i-22:0); enzyme: Cardiolipin synthase (CRLS1)

Linked pathways
Glycolysis via Dihydroxyacetone phosphate

References
PMID 16678169, PMID 21173190, PMID 22409430, PMID 18238778, PMID 16460752, PMID 24549054, PMID 7772607, PMID 14702039, PMID 17974005